Gut microbiome atlas model msp_0800: Fatty acid elongation
Organism: Eggerthella sp. 51 9 & CAG:209 (metagenomic species pangenome msp_0800)
6 reactions.
The model file names no subsystems; reactions are grouped by the subsystem or pathway that their identifiers have in BiGG, VMH, KEGG or MetaCyc, so a group may be only a fragment of its pathway.

- (S)-3-Hydroxydodecanoyl-CoA <-> H2O + (2E)-Dodecenoyl-CoA in the cytosol. (S)-3-Hydroxydodecanoyl-CoA hydro-lyase (EC 4.2.1.17, 4.2.1.74), no gene assigned.
- (S)-3-Hydroxyhexadecanoyl-CoA <-> H2O + (2E)-Hexadecenoyl-CoA in the cytosol. (S)-3-Hydroxyhexadecanoyl-CoA hydro-lyase (EC 4.2.1.17, 4.2.1.74), no gene assigned.
- (S)-3-Hydroxytetradecanoyl-CoA <-> H2O + (2E)-Tetradecenoyl-CoA in the cytosol. (S)-3-Hydroxytetradecanoyl-CoA hydro-lyase (EC 4.2.1.17, 4.2.1.74), no gene assigned.
- (S)-Hydroxydecanoyl-CoA <-> H2O + (2E)-Decenoyl-CoA in the cytosol. (S)-Hydroxydecanoyl-CoA hydro-lyase (EC 4.2.1.17, 4.2.1.74), no gene assigned.
- (S)-Hydroxyoctanoyl-CoA <-> H2O + (2E)-Octenoyl-CoA in the cytosol. (S)-Hydroxyoctanoyl-CoA hydro-lyase (EC 4.2.1.17, 4.2.1.74), no gene assigned.
- (S)-Hydroxyhexanoyl-CoA <-> H2O + (2E)-Hexenoyl-CoA in the cytosol. (S)-Hydroxyhexanoyl-CoA hydro-lyase (EC 4.2.1.17, 4.2.1.74), no gene assigned.